AGORA2 Staphylococcus aureus subsp aureus USA300 TCH1516: Glutamate metabolism
Organism: Staphylococcus aureus subsp aureus USA300 TCH1516
9 reactions and 10 genes.

1. 1-pyrroline-5-carboxylate dehydrogenase (P5CD), EC 1.5.1.12
   1-Pyrroline-5-carboxylate + 2 H2O + NAD+ => L-glutamate + H+ + NADH  (cytosol)
   Genes: USA300HOU_RS13865

2. Glutamine Synthetase (GLNS), EC 6.3.1.2
   ATP + L-glutamate + Ammonium => ADP + L-glutamine + H+ + phosphate  (cytosol)
   Genes: 451516.9.1317_18.peg

3. L-Glutamate:NADP+ oxidoreductase (transaminating) (GLUOX), EC 1.4.1.13
   2 L-glutamate + NADP+ <=> 2-Oxoglutarate + L-glutamine + H+ + NADPH  (cytosol)
   Genes: USA300HOU_RS02375 and USA300HOU_RS02380

4. D-alanine transaminase (ALATA_D), EC 2.6.1.21
   2-Oxoglutarate + D-alanine <=> D-Glutamate + Pyruvate  (cytosol)
   Genes: USA300HOU_RS09295

5. glutamate racemase (GLUR), EC 5.1.1.3
   D-Glutamate <=> L-glutamate  (cytosol)
   Genes: 451516.9.1152.peg

6. glutamate dehydrogenase (NAD) (GLUDxi), EC 1.4.1.4
   L-glutamate + H2O + NAD+ => 2-Oxoglutarate + H+ + NADH + Ammonium  (cytosol)
   Genes: 451516.9.956_6.peg

7. glutamate dehydrogenase (NADP) (GLUDy), EC 1.4.1.4
   L-glutamate + H2O + NADP+ <=> 2-Oxoglutarate + H+ + NADPH + Ammonium  (cytosol)
   Genes: 451516.9.956_2.peg

8. glutamate synthase (NADH2) (GLUSx), EC 1.4.1.13
   2-Oxoglutarate + L-glutamine + H+ + NADH => 2 L-glutamate + NAD+  (cytosol)
   Genes: 451516.9.507_1.peg or 451516.9.508_2.peg

9. 1-pyrroline-5-carboxylate dehydrogenase (PUTA3), EC 1.5.1.12
   L-Glutamate 5-semialdehyde + H2O + NAD+ => L-glutamate + 2 H+ + NADH  (cytosol)
   Genes: USA300HOU_RS13865

Genes: USA300HOU_RS09295, 451516.9.1317_18.peg, 451516.9.956_6.peg, 451516.9.956_2.peg, USA300HOU_RS02375, USA300HOU_RS02380, 451516.9.1152.peg, 451516.9.507_1.peg, 451516.9.508_2.peg, USA300HOU_RS13865